One subsystem of Path2Models BMID000000140700, a genome-scale metabolic model of Burkholderia pseudomallei (strain K96243): 25 reactions and 31 genes.
The model assigns no subsystems; reactions are grouped by the KEGG pathway of their KEGG reaction, so a group may be only a fragment of its pathway. Arrows are two-way because the pipeline did not curate directions.

reaction | equation | compartment | EC | gene rule | PMID
5,10-Methylenetetrahydrofolate:dUMP C-methyltransferase | (6R)-5,10-methylenetetrahydrofolate + dUMP <=> dTMP + dihydrofolate(2-) | intracellular | 2.1.1.45 | BPSL2473 or BPSS1106 or MetaCyc_GJNI_4668_MONOMER or MetaCyc_GJNI_2535_MONOMER | -
5,6,7,8-tetrahydrofolate:NAD+ oxidoreductase | H(+) + NADH(2-) + dihydrofolate(2-) <=> (6S)-5,6,7,8-tetrahydrofolate + NAD(+) | intracellular | 1.5.1.3 | BPSL2476 | -
dihydrofolate:NAD+ oxidoreductase | H(+) + NADH(2-) + folate <=> dihydrofolate(2-) + NAD(+) | intracellular | 1.5.1.3 | BPSL2476 | -
5,6,7,8-tetrahydrofolate:NADP+ oxidoreductase | H(+) + dihydrofolate(2-) + NADPH <=> NADP(+) + (6S)-5,6,7,8-tetrahydrofolate | intracellular | 1.5.1.3 | BPSL2476 or MetaCyc_GJNI_2540_MONOMER | -
dihydrofolate:NADP+ oxidoreductase | H(+) + NADPH + folate <=> dihydrofolate(2-) + NADP(+) | intracellular | 1.5.1.3 | BPSL2476 | -
5-methyltetrahydrofolate:NADP+ oxidoreductase | H(+) + (6R)-5,10-methylenetetrahydrofolate + NADPH <=> 5-methyltetrahydrofolate(2-) + NADP(+) | intracellular | 1.5.1.20, 1.7.99.5 | BPSL3288 | -
5-Methyltetrahydrofolate:L-homocysteine S-methyltransferase | L-methionine zwitterion + (6S)-5,6,7,8-tetrahydrofolate <=> homocysteine zwitterion + 5-methyltetrahydrofolate(2-) | intracellular | 2.1.1.13, 2.1.1.14 | BPSL0385 or BPSL0386 or BPSL2545 or MetaCyc_GJNI_392_MONOMER or MetaCyc_GJNI_393_MONOMER | -
5-methyltetrahydrofolate:NAD+ oxidoreductase | H(+) + NADH(2-) + (6R)-5,10-methylenetetrahydrofolate <=> 5-methyltetrahydrofolate(2-) + NAD(+) | intracellular | 1.5.1.20 | BPSL3288 or MetaCyc_GJNI_3386_MONOMER | -
5-methyltetrahydrofolate:ferredoxin oxidoreductase | 2 H(+) + 2 reduced ferredoxin + (6R)-5,10-methylenetetrahydrofolate <=> 2 oxidized ferredoxin + 5-methyltetrahydrofolate(2-) | intracellular | 1.5.7.1 | BPSL3288 or MetaCyc_GJNI_3386_MONOMER | -
Trimethylsulfonium:tetrahydrofolate N-methyltransferase | H(+) + 5-methyltetrahydrofolate(2-) + dimethyl sulfide <=> trimethylsulfonium + (6S)-5,6,7,8-tetrahydrofolate | intracellular | 2.1.1.19 | - | -
10-Formyltetrahydrofolate:5'-phosphoribosylglycinamide formyltransferase | H(+) + N(2)-formyl-N(1)-(5-phospho-D-ribosyl)glycinamide(2-) + (6S)-5,6,7,8-tetrahydrofolate <=> 10-formyltetrahydrofolate(2-) + N(1)-(5-phospho-D-ribosyl)glycinamide(1-) | intracellular | 2.1.2.2 | BPSL0908 or BPSL1111 or BPSL2896 or MetaCyc_GJNI_924_MONOMER | -
10-Formyltetrahydrofolate:5'-phosphoribosyl-5-amino-4-imidazolecarboxamide formyltransferase | 10-formyltetrahydrofolate(2-) + 5-amino-1-(5-phospho-D-ribosyl)imidazole-4-carboxamide(2-) <=> 5-formamido-1-(5-phospho-D-ribosyl)imidazole-4-carboxamide(2-) + (6S)-5,6,7,8-tetrahydrofolate | intracellular | 2.1.2.3 | BPSL2896 or BPSL0908 or BPSL1111 or MetaCyc_GJNI_2972_MONOMER | -
5,10-Methylenetetrahydrofolate:glycine hydroxymethyltransferase | (6R)-5,10-methylenetetrahydrofolate + H2O + glycine <=> L-serine + (6S)-5,6,7,8-tetrahydrofolate | intracellular | 2.1.2.1 | BPSL2758 or BPSS0547 or BPSL3360 or MetaCyc_GJNI_1750_MONOMER or MetaCyc_GJNI_4097_MONOMER or MetaCyc_GJNI_2831_MONOMER | -
S-aminomethyldihydrolipoylprotein:(6S)-tetrahydrofolate aminomethyltransferase (ammonia-forming) | NH4(+) + dihydrolipoylprotein + (6R)-5,10-methylenetetrahydrofolate <=> (6S)-5,6,7,8-tetrahydrofolate + S(8)-aminomethyldihydrolipoylprotein | intracellular | 2.1.2.10 | BPSL3360 or BPSL2758 or BPSS0547 | -
10-Formyltetrahydrofolate amidohydrolase | H2O + 10-formyltetrahydrofolate(2-) <=> H(+) + formate + (6S)-5,6,7,8-tetrahydrofolate | intracellular | 3.5.1.10 | BPSL0543 or BPSS0558 or MetaCyc_GJNI_4108_MONOMER or MetaCyc_GJNI_552_MONOMER | -
Formate:tetrahydrofolate ligase (ADP-forming) | ATP + formate + (6S)-5,6,7,8-tetrahydrofolate <=> 10-formyltetrahydrofolate(2-) + ADP + phosphate | intracellular | 3.5.4.9, 6.3.4.3 | BPSL0908 or BPSL1111 or BPSL2896 or MetaCyc_GJNI_2358_MONOMER | -
5,10-Methenyltetrahydrofolate 5-hydrolase (decyclizing) | H2O + (6R)-5,10-methenyltetrahydrofolate <=> H(+) + 10-formyltetrahydrofolate(2-) | intracellular | 3.5.4.9, 6.3.4.3 | BPSL2304 or MetaCyc_GJNI_2358_MONOMER | -
10-Formyltetrahydrofolate:L-methionyl-tRNA N-formyltransferase | (6S)-5,6,7,8-tetrahydrofolate + N-formylmethionyl-tRNA(fMet) <=> 10-formyltetrahydrofolate(2-) + Met-tRNA(Met) | intracellular | 2.1.2.9 | BPSL0122 | -
R04326 | H2O + N(1)-(5-phospho-D-ribosyl)glycinamide(1-) + (6R)-5,10-methenyltetrahydrofolate <=> 2 H(+) + N(2)-formyl-N(1)-(5-phospho-D-ribosyl)glycinamide(2-) + (6S)-5,6,7,8-tetrahydrofolate | intracellular | 2.1.2.2 | BPSL0908 or BPSL1111 | -
5,6,7,8-tetrahydrofolate:NAD+ oxidoreductase | 2 H(+) + 2 NADH(2-) + folate <=> (6S)-5,6,7,8-tetrahydrofolate + 2 NAD(+) | intracellular | 1.5.1.3 | BPSL2476 | -
5,10-methylenetetrahydrofolate:NAD+ oxidoreductase | (6R)-5,10-methylenetetrahydrofolate + NAD(+) <=> NADH(2-) + (6R)-5,10-methenyltetrahydrofolate | intracellular | 1.5.1.15, 1.5.1.5 | BPSL2304 or MetaCyc_GJNI_2358_MONOMER | -
5,10-methylenetetrahydrofolate:NADP+ oxidoreductase | (6R)-5,10-methylenetetrahydrofolate + NADP(+) <=> (6R)-5,10-methenyltetrahydrofolate + NADPH | intracellular | 1.5.1.5 | BPSL2304 or MetaCyc_GJNI_2358_MONOMER | -
S-Aminomethyldihydrolipoylprotein:(6S)-tetrahydrofolate aminomethyltransferase (ammonia-forming) | H2O + (6R)-5,10-methenyltetrahydrofolate <=> H(+) + 5-Formyltetrahydrofolate | intracellular | 2.1.2.10 | BPSL3360 | -
5,6,7,8-tetrahydrofolate:NADP+ oxidoreductase | 2 H(+) + 2 NADPH + folate <=> 2 NADP(+) + (6S)-5,6,7,8-tetrahydrofolate | intracellular | 1.5.1.3 | BPSL2476 | -
5,10-Methylenetetrahydrofolate:D-alanine 2-hydroxymethyltransferase | D-alanine zwitterion + (6R)-5,10-methylenetetrahydrofolate + H2O <=> 2-methylserine zwitterion + (6S)-5,6,7,8-tetrahydrofolate | intracellular | 2.1.2.7 | BPSL2758 or BPSL3360 or BPSS0547 | -

Subsystem: One carbon pool by folate